One subsystem of Latilactobacillus_curvatus_ELA204093__testmultiplegenomes.RAST.fbamodel (TheMEMOLab/SalmonMicrobialGenomeAtlas_SMGA), a genome-scale metabolic model of Latilactobacillus curvatus: 9 reactions and 6 genes.
The model file names no subsystems; reactions are grouped by the subsystem or pathway that their identifiers have in BiGG, VMH, KEGG or MetaCyc, so a group may be only a fragment of its pathway.

- CoA + apo-ACP ⇌ Adenosine 3-5-bisphosphate + ACP in the cytosol_0. CoA:apo-[acyl-carrier-protein] pantetheinephosphotransferase (EC 2.7.8.-, 2.7.8.7), encoded by Latilactobacillus_curvatus_ELA204093__testmultiplegenomes.RAST.CDS.53.
- ATP + PAN → ADP + H+ + 4-phosphopantothenate in the cytosol_0. ATP:pantothenate 4'-phosphotransferase (EC 2.7.1.33), encoded by Latilactobacillus_curvatus_ELA204093__testmultiplegenomes.RAST.CDS.526.
- CTP + L-Cysteine + 4-phosphopantothenate → PPi + CMP + 2 H+ + (R)-4'-Phosphopantothenoyl-L-cysteine in the cytosol_0. 4 Phosphopantothenate L cysteine ligase (EC 6.3.2.5), encoded by Latilactobacillus_curvatus_ELA204093__testmultiplegenomes.RAST.CDS.1047.
- H+ + (R)-4'-Phosphopantothenoyl-L-cysteine → CO2 + Phosphopantetheine in the cytosol_0. N-[(R)-4'-Phosphopantothenoyl]-L-cysteine carboxy-lyase (EC 4.1.1.36), encoded by Latilactobacillus_curvatus_ELA204093__testmultiplegenomes.RAST.CDS.1047.
- ATP + Phosphopantetheine → PPi + Dephospho-CoA in the cytosol_0. ATP:pantetheine-4'-phosphate adenylyltransferase (EC 2.7.7.3), encoded by Latilactobacillus_curvatus_ELA204093__testmultiplegenomes.RAST.CDS.1196.
- ATP + Dephospho-CoA → ADP + CoA + H+ in the cytosol_0. ATP:dephospho-CoA 3'-phosphotransferase (EC 2.7.1.24), encoded by Latilactobacillus_curvatus_ELA204093__testmultiplegenomes.RAST.CDS.1766.
- ATP + L-Cysteine + 4-phosphopantothenate → PPi + AMP + 2 H+ + (R)-4'-Phosphopantothenoyl-L-cysteine in the cytosol_0. 4 Phosphopantothenate L cysteine ligase (EC 6.3.2.5, 6.3.2.51), encoded by Latilactobacillus_curvatus_ELA204093__testmultiplegenomes.RAST.CDS.1047.
- NADP + Pantoate ⇌ NADPH + H+ + 2-Dehydropantoate in the cytosol_0. Pantoate NADP plus 2 oxidoreductase (EC 1.1.1.169), encoded by Latilactobacillus_curvatus_ELA204093__testmultiplegenomes.RAST.CDS.415.
- ATP + Pantetheine → ADP + H+ + Phosphopantetheine in the cytosol_0. ATP:pantothenate 4'-phosphotransferase (EC 2.7.1.33, 2.7.1.34), encoded by Latilactobacillus_curvatus_ELA204093__testmultiplegenomes.RAST.CDS.526.

Subsystem: Pantothenate and CoA biosynthesis